# Monobactam biosynthesis - Amycolatopsis mediterranei U32
KEGG pathway amd00261
Organism: Amycolatopsis mediterranei U32 (Prokaryotes > Bacteria > Actinomycetota > Amycolatopsis)
Projected from a reference pathway through KEGG orthologs, so not all of it need apply to this organism.
Class: Metabolism > Biosynthesis of other secondary metabolites

Monobactams are beta-lactam antibiotics containing a monocyclic beta-lactam nucleus, which is structurally different from penicillin and cephalosporin core structures with another fused ring. This diagram shows biosynthesis of nocardicin A, a naturally occurring monobactam, via the pentapeptide formed by condensation of L-4-hydroxyphenylglycine (L-pHPG), L-arginine and L-serine. Other naturally occurring monobactams are also shown but the biosynthetic pathway is not yet fully characterized. Sulfazecin and other 3-aminomonobactamic acid derivatives are derived from serine or threonine, and tabtoxinine-beta-lactam is a phytotoxin. Aztreonam, a synthetic monobactam originally isolated as SQ 26,180 from Chromobacterium violaceum, is the first clinically used monobactam.

Reactions:
- L-4-Hydroxyphenylglycine + L-Arginine + L-Serine => Nocardicin G. 5 ATP + 3 L-4-Hydroxyphenylglycine + L-Arginine + L-Serine + H2O <=> 5 AMP + 5 Diphosphate + Nocardicin G + L-4-Hydroxyphenylglycyl-L-arginine (R10880). Catalysed by MbtH protein: mbtH (AMED_3103), mbtH (AMED_4036), mbtH (AMED_4768), mbtH (AMED_4793), mbtH (AMED_5031), mbtH (AMED_6236).
- L-Aspartate => 4-Phospho-L-aspartate. ATP + L-Aspartate <=> ADP + 4-Phospho-L-aspartate (R00480, EC 2.7.2.4). Catalysed by aspartate kinase: lysC (AMED_8883).
- Sulfate => Adenylyl sulfate. ATP + Sulfate <=> Diphosphate + Adenylyl sulfate (R00529, EC 2.7.7.4). Catalysed by bifunctional enzyme CysN/CysC: cysC (AMED_2845); sulfate adenylyltransferase subunit 1: cysN (AMED_6660); sulfate adenylyltransferase subunit 2: cysD (AMED_2846), cysD (AMED_6659).
- Pyruvate + L-Aspartate 4-semialdehyde => (2S,4S)-4-Hydroxy-2,3,4,5-tetrahydrodipicolinate. L-Aspartate 4-semialdehyde + Pyruvate <=> (2S,4S)-4-Hydroxy-2,3,4,5-tetrahydrodipicolinate + H2O (R10147, EC 4.3.3.7). Catalysed by 4-hydroxy-tetrahydrodipicolinate synthase: dapA (AMED_6300), dapA (AMED_7429), dapA (AMED_8975).
- (2S,4S)-4-Hydroxy-2,3,4,5-tetrahydrodipicolinate => 2,3,4,5-Tetrahydrodipicolinate. 2,3,4,5-Tetrahydrodipicolinate + NAD+ + H2O <=> (2S,4S)-4-Hydroxy-2,3,4,5-tetrahydrodipicolinate + NADH + H+ (R04198, EC 1.17.1.8). Catalysed by 4-hydroxy-tetrahydrodipicolinate reductase: dapB (AMED_6316).
- (2S,4S)-4-Hydroxy-2,3,4,5-tetrahydrodipicolinate => 2,3,4,5-Tetrahydrodipicolinate. 2,3,4,5-Tetrahydrodipicolinate + NADP+ + H2O <=> (2S,4S)-4-Hydroxy-2,3,4,5-tetrahydrodipicolinate + NADPH + H+ (R04199, EC 1.17.1.8). Catalysed by 4-hydroxy-tetrahydrodipicolinate reductase: dapB.
- (S)-4-Hydroxymandelate => 4-Hydroxyphenylglyoxylate. (S)-4-Hydroxymandelate + Oxygen <=> 4-Hydroxyphenylglyoxylate + Hydrogen peroxide (R06633, EC 1.1.3.46). Catalysed by 4-hydroxymandelate oxidase: AMED_0893.

Other genes on the map:
- asd (AMED_8882): aspartate-semialdehyde dehydrogenase [K00133; EC 1.2.1.11]

Compounds on the reference map, across all species:
S-Adenosyl-L-methionine; Pyruvate; L-Aspartate; Sulfate; L-Arginine; L-Serine; L-Tyrosine; L-Threonine; Adenylyl sulfate; L-Aspartate 4-semialdehyde; Isonocardicin A; 3-(4-Hydroxyphenyl)pyruvate; Nocardicin E; Nocardicin A; 4-Phospho-L-aspartate; (S)-4-Hydroxymandelate; 4-Hydroxyphenylglyoxylate; 2,3,4,5-Tetrahydrodipicolinate; N-Acetyl-L-2-amino-6-oxopimelate; L-4-Hydroxyphenylglycine; SQ 26180; Nocardicin C; Isonocardicin C; Nocardicin G; (2S,4S)-4-Hydroxy-2,3,4,5-tetrahydrodipicolinate; C20911; C20912; C20913; C20914; C20915; C20916; Tabtoxin; Tabtoxinine-beta-lactam; Isotabtoxin; Tabtoxinine-delta-lactam; N1-Acetyl-tabtoxinine-beta-lactam; Sulfazecin; MM 42842; 3alpha-Hydroxy-3-aminoacylmonobactamic acid

Related pathways:
- Alanine, aspartate and glutamate metabolism; Glycine, serine and threonine metabolism; Lysine biosynthesis; Phenylalanine, tyrosine and tryptophan biosynthesis
